The Consensus Genome-Scale Metabolic Model of Yeast (kaistsystemsbiology/MEResource): Cysteine and methionine metabolism
Organism: Saccharomyces cerevisiae S288C
3 reactions and 4 genes.
The model file names no subsystems; reactions are grouped by the subsystem or pathway that their identifiers have in BiGG, VMH, KEGG or MetaCyc, so a group may be only a fragment of its pathway.

1. 2-keto-4-methylthiobutyrate transamination (r_0026)
   4-methylthio-2-oxobutanoate + L-glutamate -> 2-oxoglutarate + L-methionine  (cytoplasm)
   Genes: BAT1 [YHR208W] or BAT2 [YJR148W] or ARO8 [YGL202W] or ARO9 [YHR137W]
   Evidence: PMID 14506228

2. 3-Sulfino-L-alanine 4-carboxy-lyase (r_4374), EC 3.13.1.-
   H2O + 3-sulfino-L-alanine -> H+ + L-alanine + sulphite  (cytoplasm)

3. L-cysteate bisulfite-lyase (deaminating) (r_4411), EC 4.4.1.25
   H2O + L-cysteate -> ammonium + H+ + pyruvate + sulphite  (cytoplasm)

Genes: BAT1, BAT2, ARO8, ARO9